1155766.14 (emmamglass/PATHGENN), a genome-scale metabolic model of Enterococcus faecium Aus0004: subsystems with one or two reactions
The model file names no subsystems; reactions are grouped by the subsystem or pathway that their identifiers have in BiGG, VMH, KEGG or MetaCyc, so a group may be only a fragment of its pathway.
The model names genes by KEGG entries, such as efc:EFAU004_00960. These are probably homologs, not this organism's own genes.

cyanate degradation
1. Carbonic acid hydro-lyase (rxn37640_c), EC 4.2.1.1
   H2CO3 + H+ <=> H2O + CO2  (cytosol)
   Genes: efc:EFAU004_00960 or sur:STAUR_2177 or ase:ACPL_6843

Citrate cycle (TCA cycle)
1. Complex_II (rxn30643_c), EC 1.3.5.1
   Succinate + Q <=> Fumarate + QH2  (cytosol)
   Genes: efc:EFAU004_00664 or vte:BHY08_06880 or tau:Tola_2554
2. Pyruvic Carboxylase (rxn28116_c), EC 6.4.1.1
   ATP + Pyruvate + H2CO3 => ADP + Phosphate + Oxaloacetate + H+  (cytosol)
   Genes: efc:EFAU004_01084

N-Glycan biosynthesis
1. GDPmannose:dolichyl-phosphate O-beta-D-mannosyltransferase (rxn05918_c), EC 2.4.1.83
   GDP-mannose + Dolichyl phosphate + H+ <=> Dolichyl phosphate D-mannose + GDP  (cytosol)
   Genes: mag:amb1082 or nph:NP_4658A

Aminoacyl-tRNA biosynthesis
1. Glu-Trna(Gln):L-Glutamine Amido-Ligase(Adp-Forming) (rxn10534_c), EC 6.3.5.7
   Glu-tRNA(Gln) + H2O + ATP + L-Glutamine <=> Gln-tRNA(Gln) + ADP + Phosphate + L-Glutamate + H+  (cytosol)
   Genes: efc:EFAU004_01653 or efc:EFAU004_01652 or mru:mru_1426 or efc:EFAU004_01654
2. Asp-tRNA(Asn):L-glutamine amido-ligase (ADP-forming) (rxn11595_c), EC 6.3.5.6
   Asn-tRNA(Asn) + ADP + Phosphate + L-Glutamate + 2 H+ <=> Asp-tRNA(Asn) + H2O + ATP + L-Glutamine  (cytosol)
   Genes: efc:EFAU004_01653 or efc:EFAU004_01652 or efc:EFAU004_01654

molybdenum cofactor biosynthesis
1. Adenylyl-Molybdopterin:Molybdate Molybdate Transferase (Amp-Forming) (rxn16583_c), EC 2.10.1.1
   Molybdate + 5'-O-{[({[(5aR,8R,9aR)-2-amino-4-oxo-6-sulfanyl-7-sulfido-3,5,5a,8,9a,10-hexahydro-4H-pyrano[3,2-g]pteridin-8-yl]methoxy}phosphinato)oxy]phosphinato}adenosine + H+ <=> Mo-molybdopterin + AMP + H2O  (cytosol)
   Genes: iva:Isova_2221 or lxl:KDY119_02433 or aai:AARI_04680

Ascorbate and aldarate metabolism
1. rxn07486 (rxn07486_c), EC 2.7.1.69
   L-Ascorbate + Protein N-pros-phosphohistidine <=> L-Ascorbate 6-phosphate + Protein histidine  (cytosol)
   Genes: efc:EFAU004_00356 or efc:EFAU004_00355 or efc:EFAU004_01270 or efc:EFAU004_00938 or efc:EFAU004_00939 or blh:BaLi_c05120 or efc:EFAU004_01271 or eav:EH197_03245 or efc:EFAU004_01272 or pih:UB51_09680 or bli:BL01774 or vpn:A21D_03954
2. L-ascorbate 6-phosphate lactonase (rxn07492_c), EC 3.1.1.-
   H2O + L-Ascorbate 6-phosphate <=> 3-keto-L-gulonate-6-phosphate  (cytosol)
   Genes: ppsc:EHS13_04900 or efc:EFAU004_01273

superpathway of seleno-compound metabolism
1. O3-Acetyl-L-serine acetate-lyase (adding hydrogen sulfide) (rxn35480_c), EC 2.5.1.47
   Selenide + O-Acetyl-L-serine <=> Selenocysteine + Acetate  (cytosol)
   Genes: efc:EFAU004_00464 or efc:EFAU004_01006

Phosphonate and phosphinate metabolism
1. (2-Aminoethyl)phosphonate:pyruvate aminotransferase (rxn02900_c), EC 2.6.1.37
   Ciliatine + Pyruvate <=> L-Alanine + Phosphonoacetaldehyde  (cytosol)
   Genes: efu:HMPREF0351_11688
2. 2-Phosphonoacetaldehyde phosphonohydrolase (rxn00537_c), EC 3.11.1.1
   Phosphonoacetaldehyde + H2O => Acetaldehyde + Phosphate + H+  (cytosol)
   Genes: efm:M7W_1184 or efc:EFAU004_01732

pyruvate fermentation to acetate and lactate I
1. Pyruvate Dehydrogenase (rxn30418_c), EC 1.2.1.-, 1.2.1.M10, 1.2.4.1
   Pyruvate + NAD + CoA <=> NADH + CO2 + Acetyl-CoA  (cytosol)
   Genes: efc:EFAU004_01092 or efc:EFAU004_01094 or efc:EFAU004_01091 or efc:EFAU004_01093

Butanoate metabolism
1. (S)-2-Hydroxy-2-Methyl-3-Oxobutanoate Carboxy-Lyase (rxn15383_c), EC 4.1.1.5
   (2S)-2-hydroxy-2-methyl-3-oxobutanoate + H+ => (-)-acetoin + CO2  (cytosol)
   Genes: efc:EFAU004_01801
2. butanal dehydrogenase (rxn34627_c), EC 1.2.1.10, 1.2.1.57, 1.2.1.87
   Butanal + NAD + CoA <=> Butyryl-CoA + NADH + H+  (cytosol)
   Genes: efc:EFAU004_00239

Cyanoamino acid metabolism
1. (R)-Prunasin beta-D-glucohydrolase (rxn15343_c), EC 3.2.1.118
   H2O + (R)-Prunasin <=> Mandelonitrile + ALPHA-D-GLUCOSE  (cytosol)
   Genes: now:GBF35_11770 or noa:BKM31_32915 or eft:M395_03035
2. amygdalin beta-glucosidase (rxn15387_c), EC 3.2.1.117
   (R)-Prunasin + ALPHA-D-GLUCOSE <=> (R)-Amygdalin + H2O  (cytosol)
   Genes: now:GBF35_11770 or noa:BKM31_32915 or eft:M395_03035

enterobacterial common antigen biosynthesis
1. Udp-N-Acetyl-D-Glucosamine:Undecaprenyl-Phosphate N-Acetyl-D-Glucosamine Phosphotransferase (rxn08040_c), EC 2.7.8.33
   UDP-N-acetylglucosamine + Undecaprenylphosphate <=> UMP + Undecaprenyl diphospho N-acetyl-glucosamine  (cytosol)
   Genes: efc:EFAU004_01398 or dti:Desti_2538

Steroid hormone biosynthesis
1. Estrone 3-sulfate sulfohydrolase (rxn02798_c), EC 3.1.6.1, 3.1.6.2
   Estrone 3-sulfate + H2O => Estrone + Sulfate + H+  (cytosol)
   Genes: vir:X953_15095

Carbon fixation pathways in prokaryotes
1. Propanoyl-Coa:Nadp+ 2-Oxidoreductase, Nucleus (rxn35427_c), EC 1.3.1.-, 1.3.1.84
   Propionyl-CoA + NADP <=> Acrylyl-CoA + NADPH + H+  (cytosol)
   Genes: efc:EFAU004_00670
2. Nadh-Dependent Fumarate Reductase (rxn27866_c), EC 1.3.1.6
   NAD + Succinate <=> NADH + H+ + Fumarate  (cytosol)
   Genes: trd:THERU_02775

Styrene degradation
1. Acrylamidase (rxn38278_c), EC 3.5.1.4
   Acrylamide + H2O => Acrylate + NH3  (cytosol)
   Genes: vei:Veis_0353 or lagg:B0E33_10030 or efc:EFAU004_00894
2. rxn03704 (rxn03704_c), EC 1.13.11.2
   3-Vinylcatechol + O2 => 2-Hydroxy-6-oxoocta-2,4,7-trienoate + H+  (cytosol)
   Genes: efc:EFAU004_02325

citrate lyase activation
1. Atp:3'-Dephospho-Coa 5-Triphosphoribosyltransferase (rxn09320_c), EC 2.4.2.52, 2.7.8.25
   Dephospho-CoA + ATP <=> 2'-(5''-triphosphoribosyl)-3'-dephospho-CoA + Adenine  (cytosol)
   Genes: efc:EFAU004_00351 or auh:AWM75_07060

Naphthalene degradation
1. Alcohol:Nad+ Oxidoreductase (rxn31891_c), EC 1.1.1.1
   (2-Naphthyl)methanol + NAD <=> 2-Naphthaldehyde + NADH + H+  (cytosol)
   Genes: efc:EFAU004_00331 or efc:EFAU004_00239 or lros:LROSL1_0248 or bal:BACI_c34570 or reh:H16_B1699
2. 1-Hydroxymethylnaphthalene:Nad+ Oxidoreductase (rxn04726_c), EC 1.1.1.1
   1-Naphthalenemethanol + NAD <=> 1-Naphthaldehyde + NADH + H+  (cytosol)
   Genes: efc:EFAU004_00331 or efc:EFAU004_00239 or lros:LROSL1_0248 or bal:BACI_c34570 or reh:H16_B1699

Fatty Acid Degradation
1. primary_alcohol:NAD+ oxidoreductase (rxn05871_c), EC 1.1.1.1, 1.1.1.71
   1-Alcohol + NAD <=> RCHO + NADH + H+  (cytosol)
   Genes: efc:EFAU004_00331 or efc:EFAU004_00239 or lros:LROSL1_0248 or bal:BACI_c34570 or reh:H16_B1699
2. Probable Enoyl-Coa Hydratase/Isomerase (rxn34630_c), EC 4.2.1.-, 4.2.1.17, 4.2.1.55
   H2O + Crotonyl-CoA <=> (S)-3-Hydroxybutyryl-CoA  (cytosol)
   Genes: dex:HWD60_13890

Tyrosine metabolism
1. 3,4-Dihydroxyphenylglycolaldehyde Reductase (rxn38318_c), EC 1.1.1.1
   3,4-Dihydroxymandelaldehyde + NADH + H+ <=> 3,4-Dihydroxyphenylethyleneglycol + NAD  (cytosol)
   Genes: efc:EFAU004_00331 or efc:EFAU004_00239 or lros:LROSL1_0248 or bal:BACI_c34570 or reh:H16_B1699
2. L Tyrosine Carboxy Lyase Tyramine Forming (rxn31401_c), EC 4.1.1.25, 4.1.1.28
   H+ + L-Tyrosine => Tyramine + CO2  (cytosol)
   Genes: mme:Marme_2120

Retinol metabolism
1. Retinol Dehydrogenase (rxn32074_c), EC 1.1.1.1, 1.1.1.105
   Retinol + NAD <=> Retinal + NADH + H+  (cytosol)
   Genes: efc:EFAU004_00331 or lros:LROSL1_0248 or bal:BACI_c34570 or reh:H16_B1699

trehalose degradation I (low osmolarity)
1. R06113 (rxn15074_c), EC 3.2.1.122, 3.2.1.93
   H2O + Trehalose 6-phosphate <=> beta-D-Glucose + beta-D-Glucose 6-phosphate  (cytosol)
   Genes: elp:P12B_c3817 or efc:EFAU004_00447 or efu:HMPREF0351_11012

Biosynthesis of ansamycins
1. 1-deoxy-1-imino-D-erythrose 4-phosphate synthase (rxn38499_c), EC 2.2.1.1
   Aminofructose 6-phosphate + ribose-5-phosphate <=> Iminoerythrose 4-phosphate + Sedoheptulose7-phosphate  (cytosol)
   Genes: efc:EFAU004_01009 or apv:Apar_0129

lactose degradation II
1. 3-Ketolactose Hydrolase (rxn38162_c), EC 3.2.1.23
   3-Ketolactose + H2O <=> 3-Keto-beta-D-galactose + beta-D-Glucose  (cytosol)
   Genes: pmw:B2K_29645 or fmg:HYN48_03960 or efc:EFAU004_01584 or efc:EFAU004_01583

Lipopolysaccharide biosynthesis
1. CTP:3-deoxy-D-manno-octulosonate cytidylyltransferase (rxn02405_c), EC 2.7.7.38
   KDO + CTP => CMP-KDO + PPi + H+  (cytosol)
   Genes: lyj:FKV23_08795
2. Udp-2,3-Bis(3-Hydroxytetradecanoyl)Glucosamine:2,3-Bis-(3-Hydroxytetradecanoyl)-Alpha-D-Glucosaminyl-1-Phosphate 2,3-Bis(3-Hydroxytetradecanoyl)-Glucosaminyltransferase (rxn03159_c), EC 2.4.1.182
   UDP-2,3-bis(3-hydroxytetradecanoyl)glucosamine + Lipid X <=> Lipid A disaccharide + UDP  (cytosol)
   Genes: bacc:BRDCF_p905

Biosynthesis of unsaturated fatty acids
1. rxn07573 (rxn07573_c), EC 1.1.1.-
   3-Oxostearoyl-CoA + NADPH + H+ <=> 3-Hydroxystearoyl-CoA + NADP  (cytosol)
   Genes: efc:EFAU004_01321 or ppla:BBI15_04045 or mpli:E1742_00135 or efc:EFAU004_00167

Butirosin and neomycin biosynthesis
1. R08911 (rxn15865_c), EC 5.1.3.-
   Butirosin B <=> Butirosin A  (cytosol)
   Genes: ag:BAE07069
2. FMNH2:NAD+ oxidoreductase (rxn03974_c), EC 1.5.1.-, 1.5.1.29, 1.5.1.39
   NAD + FMNH2 <=> NADH + FMN + H+  (cytosol)
   Genes: lde:LDBND_1905

superpathway of cytosolic glycolysis (plants), pyruvate dehydrogenase and TCA cycle
1. 2-Oxoglutarate dehydrogenase complex (rxn17745_c), EC 1.2.1.M9, 1.2.4.2, 1.8.1.4
   NAD + CoA + 2-Oxoglutarate <=> NADH + CO2 + Succinyl-CoA  (cytosol)
   Genes: efc:EFAU004_01091

Lipoic acid metabolism
1. ATP:lipoate adenylyltransferase (rxn15699_c), EC 2.7.7.63
   (R)-Lipoic acid + ATP => PPi + Lipoyl-AMP  (cytosol)
   Genes: efc:EFAU004_00732 or pbor:BSF38_04413
2. rxn07585 (rxn07585_c), EC 2.7.7.63
   Lipoyl-AMP + Apoprotein <=> Protein N6-(lipoyl)lysine + AMP + 2 H+  (cytosol)
   Genes: efc:EFAU004_00732 or pbor:BSF38_04413

Limonene and pinene degradation
1. Perillyl-alcohol:NAD+ oxidoreductase (rxn02772_c), EC 1.1.1.144
   Perillyl alcohol + NAD <=> Perillaldehyde + NADH + H+  (cytosol)
   Genes: ag:AAC25032
2. 4-isopropenyl-7-methyloxepan-2-one lactonohydrolase (rxn14136_c), EC 3.1.1.83
   (4S,7R)-4-Isopropenyl-7-methyl-2-oxo-oxepanone + H2O => (3S)-6-Hydroxy-3-isopropenyl-heptanoate + H+  (cytosol)
   Genes: lmoi:VV02_16325

Penicillin and cephalosporin biosynthesis
1. Cephalosporin-C acetylhdrolase (rxn02196_c), EC 3.1.1.41
   Cephalosporin C + H2O <=> Deacetylcephalosporin C + Acetate + H+  (cytosol)
   Genes: bcoh:BC6307_05935

Caprolactam degradation
1. epsilon-Caprolactone lactonohydrolase (rxn02663_c), EC 3.1.1.-, 3.1.1.17
   2-Oxepanone + H2O => 6-Hydroxyhexanoate + H+  (cytosol)
   Genes: lmoi:VV02_16325
2. N-cyclohexylformamide hydro-lyase (rxn04023_c), EC 4.2.1.103
   N-Cyclohexylformamide + H+ <=> Cyclohexyl isocyanide + H2O  (cytosol)
   Genes: sip:N597_07555

beta-alanine biosynthesis II
1. Propionate--Coa Ligase (rxn28089_c), EC 6.2.1.1, 6.2.1.17
   ATP + CoA + Propionate => PPi + AMP + H+ + Propionyl-CoA  (cytosol)
   Genes: tsc:TSC_c07440 or llm:llmg_0627

glycerol degradation V
1. Phosphoenolpyruvate:glycerone phosphotransferase (rxn00745_c), EC 2.7.1.121
   Phosphoenolpyruvate + Glycerone => Pyruvate + Glycerone-phosphate  (cytosol)
   Genes: rle:RL1751 or efc:EFAU004_00393 or efc:EFAU004_00394 or cai:Caci_1098 or efu:HMPREF0351_10402

nylon-6 oligomer degradation
1. N-(6-Aminohexanoyl)-6-aminohexanoate amidohydrolase (rxn00044_c), EC 3.5.1.46
   N-(6-Aminohexanoyl)-6-aminohexanoate + H2O <=> 2 Epsilcapramine  (cytosol)
   Genes: arr:ARUE_c40930

Biosynthesis of vancomycin group antibiotics
1. rxn04482 (rxn04482_c)
   (S)-4-Hydroxymandelate + FMN <=> 4-Hydroxybenzoylformate + FMNH2  (cytosol)
   Genes: mrm:A7982_09601

Fluorobenzoate degradation
1. 5-fluoromuconolactone lactonohydrolase (rxn07908_c), EC 3.1.1.45
   5-Fluoromuconolactone + H2O <=> F- + 2 H+ + Maleylacetate  (cytosol)
   Genes: llu:AKJ09_01258
2. 4-fluoromuconolactone lactonohydrolase (rxn07909_c), EC 3.1.1.45
   4-Fluoromuconolactone + H2O <=> 2 H+ + F- + Maleylacetate  (cytosol)
   Genes: llu:AKJ09_01258

Arachidonic acid metabolism
1. Glutathione: 15-HPETE oxidoreductase (rxn04841_c), EC 1.11.1.9
   15(S)-HPETE + 2 GSH => 15(S)-HETE + H2O + Oxidized glutathione  (cytosol)
   Genes: efc:EFAU004_00461
2. Glutathione: 5-HPETE oxidoreductase (rxn04840_c), EC 1.11.1.9
   5(S)-HPETE + 2 GSH => 5-HETE + H2O + Oxidized glutathione  (cytosol)
   Genes: efc:EFAU004_00461

dTDP-3-acetamido-alpha-D-fucose biosynthesis
1. acetyl-CoA:dTDP-3-amino-3,6-dideoxy-alpha-D-galactopyranose 3-N-acetyltransferase (rxn16713_c), EC 2.3.1.197
   dTDP-3-amino-3,6-dideoxy-alpha-D-galactopyranose + Acetyl-CoA => dTDP-3-N-acetyl-alpha-D-fucosamine + CoA + H+  (cytosol)
   Genes: ag:AAS55721

Ether lipid metabolism
1. R07385 (rxn33140_c), EC 3.1.4.4
   Plasmenylethanolamine + H2O <=> 2-Acyl-1-(1-alkenyl)-sn-glycero-3-phosphate + H+ + Aminoethanol  (cytosol)
   Genes: hsz:ACP92_12375

ribose phosphorylation
1. D-Ribose Pyranase (rxn11775_c), EC 5.-.-.-, 5.4.99.-, 5.4.99.62
   Ribose <=> beta-D-Ribofuranose  (cytosol)
   Genes: efc:EFAU004_00441

Synthesis and degradation of ketone bodies
1. Hydroxymethylglutaryl Coa Synthase, Mitochondrial (rxn30395_c), EC 2.3.3.10, 4.1.3.5
   Acetoacetyl-CoA + H2O + Acetyl-CoA => CoA + H+ + HMG-CoA  (cytosol)
   Genes: efc:EFAU004_01240

vancomycin resistance I
1. D-Alanine:(R)-Lactate Ligase (Adp-Forming) (rxn16431_c), EC 6.1.2.1
   ATP + D-Alanine + D-Lactate <=> (2R)-2-(D-Alanyloxy)propanoic acid + ADP + Phosphate  (cytosol)
   Genes: efc:EFAU004_02775

unsaturated, even numbered fatty acid beta-oxidation
1. Atech2 (rxn32636_c), EC 4.2.1.119, 4.2.1.17, 4.2.1.55
   3-Hydroxybutanoyl-CoA <=> H2O + Crotonyl-CoA  (cytosol)
   Genes: dex:HWD60_13890

Glycosphingolipid biosynthesis - ganglio series
1. N-Acetyl-D-galactosaminyl-(N-acetylneuraminyl)-D-galactosyl-D- glucosylceramide N-acetylhexosaminohydrolase (rxn15478_c), EC 3.2.1.52
   GM2 + H2O <=> GM3 + N-Acetyl-beta-D-galactosamine  (cytosol)
   Genes: vig:BKP57_05100

rubber biosynthesis
1. Farnesyl Diphosphate:Isopentenyl Diphosphate Farnesyl Cistransferase (rxn03843_c), EC 2.5.1.-
   Isopentenyldiphosphate + Farnesyldiphosphate => trans,trans,cis-Geranylgeranyl diphosphate + PPi + H+  (cytosol)

poly(ribitol phosphate) wall teichoic acid biosynthesis I (B. subtilis)
1. Udp-N-Acetyl-D-Mannosamine:N-Acetyl-Beta-D-Glucosaminyldiphosphoundecaprenol Beta-1,4-N-Acetylmannosaminyltransferase (rxn03852_c), EC 2.4.1.187
   Undecaprenyl diphospho N-acetyl-glucosamine + UDP-N-acetyl-D-mannosamine => N-Acetyl-beta-D-mannosaminyl-1,4-N-acetyl-D- glucosaminyldiphosphoundecaprenol + UDP  (cytosol)

iron reduction and absorption
1. RXN-9458.ce (rxn25583_c)
   2 Fe2+ [extracellular] => 2 Fe2+ [cytosol]

L-lysine biosynthesis I
1. L-Aspartate-4-Semialdehyde Hydro-Lyase (Adding Pyruvate And Cyclizing) (rxn01644_c), EC 4.2.1.52
   Pyruvate + L-Aspartate4-semialdehyde => Dihydrodipicolinate + 2 H2O + H+  (cytosol)

anaerobic aromatic compound degradation (Thauera aromatica)
1. phenol kinase (rxn20536_c)
   Phosphate + Phenol => H2O + Phenylphosphate  (cytosol)

C4 photosynthetic carbon assimilation cycle, NAD-ME type
1. L-alanine transport via diffusion (extracellular to periplasm) (rxn08104_c)
   L-Alanine [extracellular] => L-Alanine [cytosol]
2. L-aspartate transport via diffusion (extracellular to periplasm) (rxn08170_c)
   L-Aspartate [extracellular] => L-Aspartate [cytosol]